AGORA2 Salmonella enterica subsp enterica serovar Enteritidis str 53 407: Purine catabolism
Organism: Salmonella enterica subsp enterica serovar Enteritidis str 53 407
17 reactions and 23 genes.

1. 5aizc decarboxylase, EC 4.1.1.21
   5-amino-1-(5-phospho-D-ribosyl)imidazole-4-carboxylate + proton => 5-amino-1-(5-phospho-D-ribosyl)imidazole + Carbon dioxide  (cytosol)
   Genes: (SEEE3407_RS40695 and SEEE3407_RS40700) or SEEE3407_RS40700 or SEEE3407_RS40695

2. 5-Hydroxyisourate amidohydrolase
   5-Hydroxyisourate + Water <=> 5-Hydroxy-2-oxo-4-ureido-2,5-dihydro-1H-imidazole-5-carboxylate + proton  (cytosol)
   Genes: WP_000459957.1 or SEEE3407_RS31565 or WP_000126602.1

3. Adenosine Deaminase, EC 3.5.4.4
   Adenosine + Water + proton => Inosine + Ammonium  (cytosol)
   Genes: SEEE3407_RS30070 or WP_000565571.1

4. Purine-Nucleoside Phosphorylase (Inosine), EC 2.4.2.1, 2.4.2.15
   Inosine + hydrogenphosphate <=> Hypoxanthine + alpha-D-Ribose 1-phosphate  (cytosol)
   Genes: SEEE3407_RS37720 or SEEE3407_RS33635 or (WP_001119748.1 or WP_000224865.1)

5. Purine-Nucleoside Phosphorylase (Deoxyinosine), EC 2.4.2.1, 2.4.2.4
   Deoxyinosine + hydrogenphosphate <=> 2-Deoxy-D-ribose 1-phosphate + Hypoxanthine  (cytosol)
   Genes: SEEE3407_RS37720 or SEEE3407_RS33635 or (WP_001119748.1 or WP_000224865.1)

6. Purine-Nucleoside Phosphorylase (Deoxyadenosine), EC 2.4.2.1
   2-deoxyadenosine + hydrogenphosphate <=> 2-Deoxy-D-ribose 1-phosphate + Adenine  (cytosol)
   Genes: SEEE3407_RS37720 or SEEE3407_RS33635 or (WP_001119748.1 or WP_000224865.1)

7. Purine-Nucleoside Phosphorylase (Deoxyguanosine), EC 2.4.2.1, 2.4.2.4
   Deoxyguanosine + hydrogenphosphate <=> 2-Deoxy-D-ribose 1-phosphate + Guanine  (cytosol)
   Genes: SEEE3407_RS37720 or SEEE3407_RS33635 or (WP_001119748.1 or WP_000224865.1)

8. Guanine Deaminase, EC 3.5.4.3
   Guanine + Water + proton => Ammonium + Xanthine  (cytosol)
   Genes: WP_000565571.1 or SEEE3407_RS30070

9. xanthine phosphoribosyltransferase, EC 2.4.2.22, 2.4.2.8
   5-Phospho-alpha-D-ribose 1-diphosphate + Xanthine => Diphosphate + Xanthosine 5-phosphate  (cytosol)
   Genes: SEEE3407_RS25855 or SEEE3407_RS41765 or WP_001292018.1

10. Purine-Nucleoside Phosphorylase (Guanosine), EC 2.4.2.1, 2.4.2.15
   Guanosine + hydrogenphosphate <=> Guanine + alpha-D-Ribose 1-phosphate  (cytosol)
   Genes: SEEE3407_RS37720 or SEEE3407_RS33635 or (WP_000224865.1 or WP_001119748.1)

11. Purine nucleoside:orthophosphate ribosyltransferase
   Nebularine + hydrogenphosphate <=> Purine + alpha-D-Ribose 1-phosphate  (cytosol)
   Genes: WP_001119748.1 or WP_000224865.1

12. adenosine hydrolase, EC 3.2.2.8
   Adenosine + Water => Adenine + D-ribose  (cytosol)
   Genes: SEEE3407_RS38105

13. allantoinase, EC 3.5.2.5
   Allantoin + Water => allantoate + proton  (cytosol)
   Genes: SEEE3407_RS40750

14. Allantoate amidinohydrolase, EC 3.5.3.4
   allantoate + Water <=> (-)-Ureidoglycolate + Urea  (cytosol)
   Genes: WP_000195683.1

15. ureidoglycolate dehydrogenase, EC 1.1.1.154
   Nicotinamide adenine dinucleotide + (-)-Ureidoglycolate => proton + Nicotinamide adenine dinucleotide - reduced + Oxalureate  (cytosol)
   Genes: (WP_000703943.1 or WP_000104231.1 or SEEE3407_RS40725) or (WP_000104231.1 or SEEE3407_RS40725 or WP_000703943.1)

16. (S)-urdglyc[c]:nad[c]P+ oxidoreductase, EC 1.1.1.154
   Nicotinamide adenine dinucleotide phosphate + (-)-Ureidoglycolate <=> proton + Nicotinamide adenine dinucleotide phosphate - reduced + Oxalureate  (cytosol)
   Genes: (SEEE3407_RS40725 or WP_000104231.1 or WP_000703943.1) or (SEEE3407_RS40725 or WP_000104231.1 or WP_000703943.1)

17. 5-Nucleotidase (IMP), EC 3.1.3.5, 3.1.3.99
   Water + IMP => Inosine + hydrogenphosphate  (cytosol)
   Genes: SEEE3407_RS40885 or SEEE3407_RS26500 or SEEE3407_RS38010

Genes: SEEE3407_RS40695, SEEE3407_RS40700, WP_000459957.1, SEEE3407_RS31565, WP_000126602.1, SEEE3407_RS30070, WP_000565571.1, SEEE3407_RS38105, WP_000195683.1, SEEE3407_RS40750, SEEE3407_RS40885, SEEE3407_RS26500, SEEE3407_RS38010, WP_001119748.1, WP_000224865.1, SEEE3407_RS37720, SEEE3407_RS33635, WP_000703943.1, WP_000104231.1, SEEE3407_RS40725, SEEE3407_RS25855, SEEE3407_RS41765, WP_001292018.1